One subsystem of Microcystis_aeruginosa_PCC_9701_net_KBase_model (jackmeersman/ComputationalBiologyResearch), a genome-scale metabolic model of Microcystis aeruginosa PCC 9701: 4 reactions and 1 gene.
The model file names no subsystems; reactions are grouped by the subsystem or pathway that their identifiers have in BiGG, VMH, KEGG or MetaCyc, so a group may be only a fragment of its pathway.

1. sinapoyl aldehyde:NAD oxidoreductase, EC 1.2.1.68
   H2O + NAD + Sinapaldehyde <=> NADH + 2 H+ + Sinapate  (cytosol_0)
   Genes: kb|g.27461.CDS.1363

2. sinapoyl aldehyde:NADP oxidoreductase, EC 1.2.1.68
   H2O + NADP + Sinapaldehyde <=> NADPH + 2 H+ + Sinapate  (cytosol_0)
   Genes: kb|g.27461.CDS.1363

3. Coniferyl aldehyde:NAD oxidoreductase, EC 1.2.1.68
   H2O + NAD + Ferulaldehyde <=> NADH + 2 H+ + Ferulate  (cytosol_0)
   Genes: kb|g.27461.CDS.1363

4. Coniferyl aldehyde:NADP oxidoreductase, EC 1.2.1.68
   H2O + NADP + Ferulaldehyde <=> NADPH + 2 H+ + Ferulate  (cytosol_0)
   Genes: kb|g.27461.CDS.1363

Subsystem: Phenylpropanoid biosynthesis